One subsystem of AGORA2 Staphylococcus epidermidis NIHLM040, a genome-scale metabolic model of Staphylococcus epidermidis NIHLM040, version 2.01: 11 reactions and 13 genes.

- N6-(1,2-Dicarboxyethyl)-AMP <-> AMP + Fumarate in the cytosol. adenylsuccinate lyase (EC 4.3.2.2), encoded by (WP_002498671.1 or HMPREF9986_RS02235) or (HMPREF9986_RS02235 or WP_002498671.1).
- (S)-2-[5-Amino-1-(5-phospho-D-ribosyl)imidazole-4-carboxamido]succinate <-> 5-Amino-1-(5-Phospho-D-ribosyl)imidazole-4-carboxamide + Fumarate in the cytosol. adenylosuccinate lyase (EC 4.3.2.2), encoded by (HMPREF9986_RS02235 or WP_002498671.1) or (HMPREF9986_RS02235 or WP_002498671.1).
- 10-Formyltetrahydrofolate + 5-Amino-1-(5-Phospho-D-ribosyl)imidazole-4-carboxamide <-> 5-Formamido-1-(5-phospho-D-ribosyl)imidazole-4-carboxamide + 5,6,7,8-Tetrahydrofolate in the cytosol. Phosphoribosylaminoimidazolecarboxamide Formyltransferase (EC 2.1.2.3), encoded by 979208.3.1936_12.peg.
- H2O + IMP <-> 5-Formamido-1-(5-phospho-D-ribosyl)imidazole-4-carboxamide in the cytosol. IMP Cyclohydrolase (EC 2.1.2.3, 3.5.4.10), encoded by 979208.3.1936_12.peg.
- L-glutamine + H2O + 5-Phospho-alpha-D-ribose 1-diphosphate -> L-glutamate + Diphosphate + 5-Phospho-beta-D-ribosylamine in the cytosol. Glutamine Phosphoribosyldiphosphate Amidotransferase (EC 2.4.2.14), encoded by 979208.3.1933.peg.
- ATP + Glycine + 5-Phospho-beta-D-ribosylamine -> ADP + N1-(5-Phospho-D-ribosyl)glycinamide + H+ + phosphate in the cytosol. phosphoribosylglycinamide synthetase (EC 6.3.4.13), encoded by 979208.3.1937.peg.
- 10-Formyltetrahydrofolate + N1-(5-Phospho-D-ribosyl)glycinamide -> N2-Formyl-N1-(5-phospho-D-ribosyl)glycinamide + H+ + 5,6,7,8-Tetrahydrofolate in the cytosol. phosphoribosylglycinamide formyltransferase, irreversible (EC 2.1.2.2), encoded by 979208.3.1935_3.peg.
- ATP + N2-Formyl-N1-(5-phospho-D-ribosyl)glycinamide + L-glutamine + H2O -> ADP + 2-(Formamido)-N1-(5-phospho-D-ribosyl)acetamidine + L-glutamate + H+ + phosphate in the cytosol. Phosphoribosylformylglycinamidine Synthase (EC 6.3.5.3), encoded by 979208.3.1930_7.peg or 979208.3.1931_6.peg or 979208.3.1932_5.peg.
- ATP + 2-(Formamido)-N1-(5-phospho-D-ribosyl)acetamidine -> ADP + 5-amino-1-(5-phospho-D-ribosyl)imidazole + 2 H+ + phosphate in the cytosol. phosphoribosylaminoimidazole synthase (EC 6.3.3.1), encoded by 979208.3.1934_8.peg.
- 5-amino-1-(5-phospho-D-ribosyl)imidazole + ATP + Bicarbonate -> 5-amino-1-(5-phospho-D-ribosyl)imidazole-4-carboxylate + ADP + H+ + phosphate in the cytosol. Phosphoribosylaminoimidazole carboxylase (EC 4.1.1.21), encoded by 979208.3.1927_22.peg or 979208.3.1928_9.peg.
- 5-amino-1-(5-phospho-D-ribosyl)imidazole-4-carboxylate + L-aspartate + ATP -> (S)-2-[5-Amino-1-(5-phospho-D-ribosyl)imidazole-4-carboxamido]succinate + ADP + H+ + phosphate in the cytosol. phosphoribosylaminoimidazolesuccinocarboxamide synthase (EC 6.3.2.6), encoded by 979208.3.1929_10.peg.

Subsystem: Purine synthesis